Amino sugar and nucleotide sugar metabolism in Syntrophomonas wolfei subsp. wolfei (strain DSM 2245B / Goettingen)
Subsystem of Path2Models BMID000000140261, a genome-scale metabolic model of Syntrophomonas wolfei subsp. wolfei (strain DSM 2245B / Goettingen). It holds 25 reactions and 23 genes.
The model assigns no subsystems; reactions are grouped by the KEGG pathway of their KEGG reaction, so a group may be only a fragment of its pathway. Arrows are two-way because the pipeline did not curate directions.

reaction | equation | compartment | EC | gene rule | PMID
MNXR2597_i: GDP-L-fucose:NADP+ 4-oxidoreductase (3,5-epimerizing) | H(+) + GDP-4-dehydro-6-deoxy-alpha-D-mannose(2-) + NADPH <=> GDP-beta-L-fucose(2-) + NADP(+) | intracellular | 1.1.1.271 | Swol_0619 | -
MNXR55988_i: UDP-N-acetylmuramate:NADP+ oxidoreductase | H(+) + UDP-N-acetyl-3-O-(1-carboxylatovinyl)-alpha-D-glucosamine + NADPH <=> NADP(+) + UDP-N-acetyl-alpha-D-muramate | intracellular | 1.1.1.158 | Swol_1015 | -
MNXR56251_i: UDP-N-acetylmuramate:NADP+ oxidoreductase | H(+) + NADH(2-) + UDP-N-acetyl-3-O-(1-carboxylatovinyl)-alpha-D-glucosamine <=> UDP-N-acetyl-alpha-D-muramate + NAD(+) | intracellular | 1.1.1.158 | Swol_1015 | -
MNXR24865_i: UDP-glucose:NAD+ 6-oxidoreductase | H2O + UDP-D-glucose(2-) + 2 NAD(+) <=> 3 H(+) + 2 NADH(2-) + UDP-alpha-D-glucuronate(3-) | intracellular | 1.1.1.22 | Swol_0617 | -
MNXR55975_i: UDP-N-acetyl-D-mannosamine:NAD+ 1-oxidoreductase | H2O + 2 NAD(+) + UDP-N-acetyl-alpha-D-mannosamine <=> 3 H(+) + 2 NADH(2-) + UDP-N-acetyl-alpha-D-mannosaminouronate | intracellular | 1.1.1.336 | Swol_0633 | -
MNXR61390_i: UDP-N-acetyl-2-amino-2-deoxy-alpha-D-glucuronate:NAD+ 3-oxidoreductase | H(+) + NADH(2-) + UDP-2-acetamido-2-deoxy-alpha-D-ribo-hex-3-uluronate <=> UDP-N-2-acetamido-2-deoxy-alpha-D-glucuronate + NAD(+) | intracellular | 1.1.1.-, 1.1.1.335 | Swol_0706 | -
MNXR55998_i: UDP-glucose 4-epimerase | UDP-D-glucose(2-) <=> UDP-alpha-D-galactose | intracellular | 5.1.3.2 | Swol_1942 | -
MNXR55977_i: UDP-N-acetyl-D-glucosamine 2-epimerase | H2O + UDP-N-acetyl-alpha-D-glucosamine(2-) <=> H(+) + UDP + N-acetyl-alpha-D-mannosamine | intracellular | 3.2.1.-, 3.2.1.183, 5.1.3.14 | Swol_0184 or Swol_0728 | -
MNXR59284_i: phosphoenolpyruvate:N-acetyl-D-mannosamine C-(1-carboxyvinyl)transferase (phosphate-hydrolysing, 2-carboxy-2-oxoethyl-forming) | H2O + N-acetyl-alpha-D-mannosamine + phosphoenolpyruvate <=> N-acetylneuraminate + phosphate | intracellular | 2.5.1.56, 4.1.3.19 | Swol_0210 | -
MNXR55976_i: UDP-N-acetyl-D-glucosamine 2-epimerase | UDP-N-acetyl-alpha-D-glucosamine(2-) <=> UDP-N-acetyl-alpha-D-mannosamine | intracellular | 5.1.3.14 | Swol_0184 or Swol_0728 | -
MNXR55980_i: Phosphoenolpyruvate:UDP-N-acetyl-D-glucosamine 1-carboxyvinyl-transferase | UDP-N-acetyl-alpha-D-glucosamine(2-) + phosphoenolpyruvate <=> UDP-N-acetyl-3-O-(1-carboxylatovinyl)-alpha-D-glucosamine + phosphate | intracellular | 2.5.1.7 | Swol_0828 or Swol_2377 or Swol_2469 | -
MNXR54955_i: phosphoenolpyruvate:N-acetyl-D-mannosamine-6-phosphate C-(1-carboxyvinyl)transferase (phosphate-hydrolysing, 2-carboxy-2-oxoethyl-forming) | N-acetyl-D-mannosamine-6-phosphate + H2O + phosphoenolpyruvate <=> N-acetylneuraminate-9-phosphate + phosphate | intracellular | 2.5.1.56, 2.5.1.57 | Swol_0210 | -
MNXR35757_i: alpha-D-Glucose 6-phosphate ketol-isomerase | beta-D-fructofuranose 6-phosphate(2-) <=> alpha-D-glucose 6-phosphate(2-) | intracellular | 5.3.1.9 | Swol_0260 | -
MNXR34277_i: alpha-D-Glucose 1-phosphate 1,6-phosphomutase | alpha-D-glucose 6-phosphate(2-) <=> alpha-D-glucose 1-phosphate(2-) | intracellular | 5.4.2.10, 5.4.2.2, 5.4.2.5, 5.4.2.6, 5.4.2.8 | Swol_2154 | -
MNXR14890_i: ATP:alpha-D-glucose 6-phosphotransferase | H(+) + alpha-D-glucose 6-phosphate(2-) + ADP <=> ATP + alpha-D-glucose | intracellular | 2.7.1.1, 2.7.1.2 | Swol_0259 | -
MNXR14977_i: Polyphosphate:D-glucose 6-phosphotransferase | an oligophosphate + alpha-D-glucose <=> an oligophosphate + alpha-D-glucose 6-phosphate(2-) | intracellular | 2.7.1.63 | Swol_0259 | -
MNXR35641_i: D-mannose-6-phosphate aldose-ketose-isomerase | beta-D-fructofuranose 6-phosphate(2-) <=> D-mannopyranose 6-phosphate(2-) | intracellular | 5.3.1.8 | Swol_0260 | -
MNXR4351_i: D-mannose 6-phosphate 1,6-phosphomutase | alpha-D-mannose 1-phosphate(2-) <=> D-mannopyranose 6-phosphate(2-) | intracellular | 5.4.2.8 | Swol_1915 or Swol_2154 | -
MNXR3412_i: GTP:alpha-D-mannose-1-phosphate guanylyltransferase | H(+) + GTP + alpha-D-mannose 1-phosphate(2-) <=> diphosphate(3-) + GDP-alpha-D-mannose | intracellular | 2.7.7.13 | Swol_0751 or Swol_1914 or Swol_2137 | -
MNXR55693_i: GDP:D-mannose-1-phosphate guanylyltransferase | H(+) + GDP-alpha-D-mannose + phosphate <=> H(+) + GDP(2-) + alpha-D-mannose 1-phosphate(2-) | intracellular | 2.7.7.22 | Swol_0751 or Swol_1914 or Swol_2137 | -
MNXR5200_i: UTP:N-acetyl-alpha-D-glucosamine-1-phosphate uridylyltransferase | H(+) + diphosphate(3-) + UDP-N-acetyl-alpha-D-glucosamine(2-) <=> H(+) + UTP (3-) + N-acetyl-alpha-D-glucosamine 1-phosphate(2-) | intracellular | 2.7.7.23 | Swol_0067 | -
MNXR2417_i: Acetyl-CoA:D-glucosamine-1-phosphate N-acetyltransferase | H(+) + CoA + N-acetyl-alpha-D-glucosamine 1-phosphate(2-) <=> acetyl-CoA(4-) + alpha-D-glucosamine 1-phosphate(1-) | intracellular | 2.3.1.157 | Swol_0067 | -
MNXR4183_i: D-Glucosamine 1-phosphate 1,6-phosphomutase | alpha-D-glucosamine 1-phosphate(1-) <=> 2-ammonio-2-deoxy-D-glucopyranose 6-phosphate(1-) | intracellular | 5.4.2.10, 5.4.2.2 | Swol_2100 | -
MNXR37162_i: L-glutamine:D-fructose-6-phosphate isomerase (deaminating) | L-glutamine zwitterion + beta-D-fructofuranose 6-phosphate(2-) <=> 2-ammonio-2-deoxy-D-glucopyranose 6-phosphate(1-) + L-glutamate | intracellular | 2.6.1.16 | Swol_2099 or Swol_1033 | -
MNXR37125_i: D-glucosamine-6-phosphate aminohydrolase (ketol isomerizing) | H2O + 2-ammonio-2-deoxy-D-glucopyranose 6-phosphate(1-) <=> NH4(+) + beta-D-fructofuranose 6-phosphate(2-) | intracellular | 3.5.99.6 | Swol_1033 or Swol_2099 | -